One subsystem of iBT721_v2 (areias03/tmCOM), a genome-scale metabolic model of an organism or community that the file does not name: 3 reactions.
The model file names no subsystems; reactions are grouped by the subsystem or pathway that their identifiers have in BiGG, VMH, KEGG or MetaCyc, so a group may be only a fragment of its pathway.

- Raffinose + H2O => Sucrose + D Galactose in the cytosol. Raffinose galactohydrolase (EC 3.2.1, 3.2.1.22), no gene assigned.
- UTP + H + alpha D Galactose 1 phosphate <=> Diphosphate + UDPgalactose in the cytosol. Galactose 1 phosphate uridylyltransferase (EC 2.7.7.10, 2.7.7.64), no gene assigned.
- UTP + H + D Glucose 1 phosphate <=> Diphosphate + UDPglucose in the cytosol. GALU, no gene assigned.

Subsystem: Galactose metabolism